# Taurine and hypotaurine metabolism - Escherichia coli O26:H11 11368 (EHEC)
KEGG pathway eoj00430
Organism: Escherichia coli O26:H11 11368 (EHEC) (Prokaryotes > Bacteria > Enterobacteria > Escherichia)
Derived from the reference map by orthology, which does not show that the pathway is active here.
Class: Metabolism > Metabolism of other amino acids

Phosphate acetyltransferase-acetate kinase pathway, acetyl-CoA => acetate (module M00579, complete in this genome)
Step 1: Acetyl-CoA <=> Acetyl phosphate. Acetyl-CoA + Orthophosphate <=> CoA + Acetyl phosphate (R00230, EC 2.3.1.8). Catalysed by phosphate acetyltransferase: pta (ECO26_3285).
Step 2: Acetyl phosphate <=> Acetate. ATP + Acetate <=> ADP + Acetyl phosphate (R00315, EC 2.7.2.1). Catalysed by acetate kinase: ackA (ECO26_3284).

Further reactions
- L-Cysteate => Taurine. L-Cysteate <=> Taurine + CO2 (R01682, EC 4.1.1.15). Catalysed by glutamate decarboxylase: gadB (ECO26_2091), gadA (ECO26_4607).
- Taurine => 5-L-Glutamyl-taurine. (5-L-Glutamyl)-peptide + Taurine <=> Peptide + 5-L-Glutamyl-taurine (R01687, EC 2.3.2.2). Catalysed by gamma-glutamyltranspeptidase / glutathione hydrolase: ggt (ECO26_4534).
- Taurine => Aminoacetaldehyde + Sulfite. Taurine + 2-Oxoglutarate + Oxygen <=> Sulfite + Aminoacetaldehyde + Succinate + CO2 (R05320, EC 1.14.11.17). Catalysed by taurine dioxygenase: tauD (ECO26_0401).
- 3-Sulfino-L-alanine => Hypotaurine. 3-Sulfino-L-alanine <=> Hypotaurine + CO2 (R02466, EC 4.1.1.15). Catalysed by glutamate decarboxylase: gadB, gadA.

Modules complete in this genome
- Phosphate acetyltransferase-acetate kinase pathway, acetyl-CoA => acetate (M00579)
